Arginine and Proline Metabolism in Limosilactobacillus reuteri MM4-1A
Subsystem of Lactobacillus_reuteri_MM4_1A_ (opencobra/cobratoolbox), a genome-scale metabolic model of Limosilactobacillus reuteri MM4-1A. It holds 13 reactions and 10 genes.

reaction | equation | compartment | EC | gene rule | PMID
amidase | H2O + 4-Guanidinobutanamide => 4-Guanidinobutanoate + Ammonium | cytosol | 3.5.1.4 | 548485.3.peg.1669 | -
amidase | H2O + 2-Phenylacetamide => Ammonium + phenylacetate | cytosol | 3.5.1.11, 3.5.1.4 | 548485.3.peg.1669 | -
amidase | H2O + Acetamide => acetate + Ammonium | cytosol | 3.5.1.4 | 548485.3.peg.1669 | -
amidase | H2O + Acrylamide => Ammonium + acrylate | cytosol | 3.5.1.4 | 548485.3.peg.1669 | -
Arginine deiminase | H2O + L-argininium(1+) => Ammonium + L-citrulline | cytosol | - | 548485.3.peg.620 | -
Carbamate kinase | CO2 + ATP + Ammonium => 2 H+ + ADP + Carbamoyl phosphate | cytosol | - | 548485.3.peg.603 | -
L-erythro-4-Hydroxyglutamate:2-oxoglutarate aminotransferase | 2-Oxoglutarate + erythro-4-hydroxy-L-glutamate(1-) => L-glutamate(1-) + 4-hydroxy-2-oxoglutarate(2-) | cytosol | 2.6.1.23 | 548485.3.peg.356 or 548485.3.peg.373 | -
glutamate 5-kinase | L-glutamate(1-) + ATP => ADP + L-Glutamate 5-phosphate | cytosol | 2.7.2.11 | 548485.3.peg.1670 | -
Glutamate-5-semialdehyde dehydrogenase, reversible | H+ + NADPH + L-Glutamate 5-phosphate <=> NADP+ + phosphate + L-Glutamate 5-semialdehyde | cytosol | - | 548485.3.peg.1671 | -
methylthioadenosine nucleosidase | H2O + 5-Methylthioadenosine => Adenine + 5-Methylthio-D-ribose | cytosol | 3.2.2.16, 3.2.2.9 | 548485.3.peg.996 | -
ornithine transaminase | 2-Oxoglutarate + Ornithine => L-glutamate(1-) + L-Glutamate 5-semialdehyde | cytosol | 2.6.1.13 | - | -
L-ProlineNADP+ 5-oxidoreductase | NADP+ + L-proline <=> 2 H+ + NADPH + 1-Pyrroline-5-carboxylate | cytosol | - | 548485.3.peg.1672 or 548485.3.peg.309 | -
L-ProlineNAD+ 5-oxidoreductase | NAD+ + L-proline => 2 H+ + NADH + 1-Pyrroline-5-carboxylate | cytosol | 1.5.1.2, 1.5.99.8 | 548485.3.peg.1672 or 548485.3.peg.309 | -

Genes: 548485.3.peg.1669, 548485.3.peg.620, 548485.3.peg.603, 548485.3.peg.356, 548485.3.peg.373, 548485.3.peg.1671, 548485.3.peg.1670, 548485.3.peg.996, 548485.3.peg.1672, 548485.3.peg.309